SRR22360819_bin.4 (ParkinsonLab/Chicken_microbiome): UDP-N-acetylmuramoyl-pentapeptide biosynthesis I (meso-diaminopimelate containing)
Organism: an organism or community that the file does not name
4 reactions and 5 genes.

reaction | equation | compartment | EC | gene rule | PMID
rxn00461_c0: Phosphoenolpyruvate:UDP-N-acetyl-D-glucosamine 1-carboxyvinyl-transferase | Phosphoenolpyruvate + UDP-N-acetylglucosamine -> Phosphate + UDP-N-acetylglucosamine enolpyruvate | cytosol | 2.5.1.7 | k141_100029_14952_16196 | -
rxn02286_c0: UDP-N-acetylmuramate:L-alanine ligase (ADP-forming) | ATP + L-Alanine + UDP-MurNAc -> H+ + ADP + Phosphate + UDP-N-acetylmuramoyl-L-alanine | cytosol | 6.3.2.8 | k141_100029_20466_21785 or k141_131432_11869_10559 | -
rxn02008_c0: UDP-N-acetylmuramoyl-L-alanine:D-glutamate ligase(ADP-forming) | ATP + D-Glutamate + UDP-N-acetylmuramoyl-L-alanine -> H+ + ADP + Phosphate + UDP-N-acetylmuramoyl-L-alanyl-D-glutamate | cytosol | 6.3.2.9 | k141_100029_12317_13660 | -
rxn02011_c0: UDP-N-acetylmuramoyl-L-alanyl-D-glutamate:(L)-meso-2,6-diaminoheptanedioate gamma-ligase (ADP-forming) | ATP + meso-2,6-Diaminopimelate + UDP-N-acetylmuramoyl-L-alanyl-D-glutamate -> H+ + ADP + Phosphate + UDP-N-acetylmuramoyl-L-alanyl-D-gamma-glutamyl-meso-2-6-diaminopimelate | cytosol | 6.3.2.13 | k141_100029_9901_11337 | -

Genes: k141_100029_14952_16196, k141_100029_12317_13660, k141_100029_9901_11337, k141_100029_20466_21785, k141_131432_11869_10559